Aminosugar metabolism in Escherichia coli O103H25 str CVM9340
Subsystem of AGORA2 Escherichia coli O103H25 str CVM9340, a genome-scale metabolic model of Escherichia coli O103H25 str CVM9340, version 2.01. It holds 18 reactions and 32 genes.

1. N-Acetylneuraminate lyase (ACNML), EC 4.1.3.3
   N-acetylneuraminate -> N-acetyl-D-mannosamine + Pyruvate  (cytosol)
   Genes: (WP_000224714.1 or BD78_RS03320) or (BD78_RS03320 or WP_000224714.1)

2. N-Acetyl-D-Mannosamine Kinase (AMANK), EC 2.7.1.60
   N-acetyl-D-mannosamine + ATP -> N-acetyl-D-mannosamine 6-phosphate(2-) + ADP + H+  (cytosol)
   Genes: BD78_RS03305 or WP_000209027.1

3. N-acetylmannosamine 6-phosphate epimerase (AMANAPEr), EC 5.1.3.9
   N-acetyl-D-mannosamine 6-phosphate(2-) <-> N-acetyl-D-glucosamine 6-phosphate(2-)  (cytosol)
   Genes: WP_001397441.1 or BD78_RS03310

4. Phosphoacetylglucosamine Mutase (ACGAMPM), EC 5.4.2.3
   N-acetyl-D-glucosamine 6-phosphate(2-) <-> N-Acetyl-D-glucosamine 1-phosphate  (cytosol)
   Genes: WP_000090616.1 or WP_000816471.1 or BD78_RS10175

5. UDP-N-Acetylglucosamine Diphosphorylase (UAGDP), EC 2.7.7.23
   N-Acetyl-D-glucosamine 1-phosphate + H+ + UTP -> Diphosphate + UDP-N-acetyl-alpha-D-glucosamine(2-)  (cytosol)
   Genes: 1165940.3.3624_5_4.peg

6. UDP-N-acetylglucosamine 2-epimerase (UAG2E), EC 5.1.3.14
   UDP-N-acetyl-alpha-D-glucosamine(2-) <-> UDP-N-acetyl-D-mannosamine  (cytosol)
   Genes: WP_000866672.1 or BD78_RS19190

7. UDP-N-acetyl-D-mannosamine oxidoreductase (UACMAMO), EC 1.1.1.336
   H2O + 2 NAD+ + UDP-N-acetyl-D-mannosamine -> 3 H+ + 2 NADH + UDP-N-acetyl-D-mannosaminouronate  (cytosol)
   Genes: WP_000006625.1 or BD78_RS19185

8. UDP-N-acetyl-D-glucosamine 2-epimerase (Hydrolysis) (UAG2EMA), EC 3.2.1.183, 5.1.3.14, 5.1.3.7
   H2O + UDP-N-acetyl-alpha-D-glucosamine(2-) <-> N-acetyl-D-mannosamine + H+ + UDP  (cytosol)
   Genes: WP_000866672.1 or BD78_RS19190

9. N-Acetyl-D-mannosamine 6-phosphate hydrolase (AMAPH)
   N-acetyl-D-mannosamine + phosphate <-> N-acetyl-D-mannosamine 6-phosphate(2-) + H2O  (cytosol)
   Genes: WP_001307855.1

10. UDP-N-Acetylglucosamine 4-Epimerase (UAG4E), EC 5.1.3.7
   UDP-N-acetyl-alpha-D-glucosamine(2-) <-> UDP-N-acetyl-D-galactosamine(2-)  (cytosol)
   Genes: BD78_RS10915 or (BD78_RS17460 or WP_001265438.1 or BD78_RS10915)

11. UDP-N-acetylglucosamine acyltransferase (UAGAAT), EC 2.3.1.129
   (R)-3-Hydroxytetradecanoyl-[acyl-carrier protein] + UDP-N-acetyl-alpha-D-glucosamine(2-) <-> acyl carrier protein + UDP-3-O-(3-hydroxytetradecanoyl)-N-acetylglucosamine  (cytosol)
   Genes: WP_000565966.1 or BD78_RS10800

12. UDP-N-acetylglucosamine 1-carboxyvinyltransferase (EC 2.5.1.7) (UAGCVT_r)
   Phosphoenolpyruvate + UDP-N-acetyl-alpha-D-glucosamine(2-) <-> phosphate + UDP-N-acetyl-3-O-(1-carboxyvinyl)-D-glucosamine  (cytosol)
   Genes: BD78_RS03170 or WP_000357259.1

13. N-Acetylglucosamine-6-Phosphate Deacetylase (AGDC), EC 3.5.1.25
   N-acetyl-D-glucosamine 6-phosphate(2-) + H2O -> Acetate + D-Glucosamine 6-phosphate  (cytosol)
   Genes: BD78_RS06115 or WP_001324786.1 or WP_000271182.1

14. Glucosamine-6-Phosphate Deaminase (G6PDA), EC 3.5.99.6
   D-Glucosamine 6-phosphate + H2O -> D-Fructose 6-phosphate + Ammonium  (cytosol)
   Genes: WP_001237072.1 or WP_000766900.1 or BD78_RS06120

15. Glutamine-Fructose-6-Phosphate Transaminase (GF6PTA), EC 2.6.1.16
   D-Fructose 6-phosphate + L-glutamine -> D-Glucosamine 6-phosphate + L-glutamate  (cytosol)
   Genes: 1165940.3.3623.peg

16. Hexosaminidase (AHEXASE3), EC 3.2.1.52
   N,N-diacetylchitobiose + H2O <-> 2 N-acetyl-D-glucosamine  (cytosol)
   Genes: WP_000529302.1

17. UDPglucosamine 4-epimerase (G4E)
   UDP-glucosamine <-> UDP-galactosamine  (cytosol)
   Genes: BD78_RS10915 or BD78_RS17460 or WP_001265438.1

18. Hexokinase (D-Glucosamine:ATP) (HEX10), EC 2.7.1.1, 2.7.1.8
   ATP + D-Glucosamine -> ADP + D-Glucosamine 6-phosphate + H+  (cytosol)
   Genes: BD78_RS22230 or WP_001208134.1